One subsystem of Lactobacillus casei strain 844_LCAS (Tjmoutinho/Lactobacillus), a genome-scale metabolic model of Lacticaseibacillus casei: 15 reactions and 17 genes.
The model file names no subsystems; reactions are grouped by the subsystem or pathway that their identifiers have in BiGG, VMH, KEGG or MetaCyc, so a group may be only a fragment of its pathway.

1. 5-Amino-2-oxopentanoate:2-oxoglutarate aminotransferase, EC 2.6.1.9
   2-Oxoglutarate + L-histidinol-phosphate <-> L-Glutamate + imidazole acetol-phosphate  (cytosol)
   Genes: 1582__SBML_DOTSBML_DOT__peg.1349 or 1582__SBML_DOTSBML_DOT__peg.2672

2. N-Formyl-L-glutamate amidohydrolase, EC 3.5.1.68
   H2O + N-Formyl-L-glutamate <-> L-Glutamate + Formate  (cytosol)
   Genes: 1582__SBML_DOTSBML_DOT__peg.1431

3. N-Formimino-L-glutamate formiminohydrolase, EC 3.5.3.8
   L-Glutamate + Formamide -> H2O + N-Formimino-L-glutamate  (cytosol)
   Genes: 1582__SBML_DOTSBML_DOT__peg.2318

4. 5-Formiminotetrahydrofolate:L-glutamate N-formiminotransferase, EC 2.1.2.5
   L-Glutamate + 5-Formiminotetrahydrofolate <-> Tetrahydrofolate + N-Formimino-L-glutamate  (cytosol)
   Genes: 1582__SBML_DOTSBML_DOT__peg.2842

5. N-Formyl-L-aspartate amidohydrolase, EC 3.5.1.15, 3.5.1.8
   H2O + N-Formyl-L-aspartate <-> L-Aspartate + Formate  (cytosol)
   Genes: 1582__SBML_DOTSBML_DOT__peg.726

6. 1-(5-phospho-D-ribosyl)-ATP:diphosphate phospho-alpha-D-ribosyl-transferase, EC 2.4.2.17
   ATP + PRPP -> PPi + H+ + Phosphoribosyl-ATP  (cytosol)
   Genes: 1582__SBML_DOTSBML_DOT__peg.1348

7. Phosphoribosyl-ATP pyrophosphohydrolase, EC 3.6.1.31
   H2O + Phosphoribosyl-ATP -> PPi + 2 H+ + Phosphoribosyl-AMP  (cytosol)
   Genes: 1582__SBML_DOTSBML_DOT__peg.2673 and 1582__SBML_DOTSBML_DOT__peg.2674

8. 1-(5-phospho-D-ribosyl)-AMP 1,6-hydrolase, EC 3.5.4.19
   H2O + Phosphoribosyl-AMP <-> phosphoribosylformiminoaicar-phosphate  (cytosol)
   Genes: 1582__SBML_DOTSBML_DOT__peg.2673 and 1582__SBML_DOTSBML_DOT__peg.2674

9. N-(5'-Phospho-D-ribosylformimino)-5-amino-1- (5''-phospho-D-ribosyl)-4-imidazolecarboxamide ketol-isomerase, EC 5.3.1.16
   H+ + phosphoribosylformiminoaicar-phosphate <-> phosphoribulosylformimino-AICAR-phosphate  (cytosol)
   Genes: 1582__SBML_DOTSBML_DOT__peg.1343

10. Imidazole-glycerol-3-phosphate synthase, EC 2.4.2.-, 4.1.3.-, 4.3.2.10
   L-Glutamine + phosphoribulosylformimino-AICAR-phosphate -> L-Glutamate + 2 H+ + D-erythro-imidazol-glycerol-phosphate + AICAR  (cytosol)
   Genes: 1582__SBML_DOTSBML_DOT__peg.1342 or 1582__SBML_DOTSBML_DOT__peg.2675

11. D-erythro-1-(Imidazol-4-yl)glycerol 3-phosphate hydro-lyase, EC 4.2.1.19
   D-erythro-imidazol-glycerol-phosphate -> H2O + imidazole acetol-phosphate  (cytosol)
   Genes: 1582__SBML_DOTSBML_DOT__peg.1345 or 1582__SBML_DOTSBML_DOT__peg.680

12. L-Histidinol-phosphate phosphohydrolase, EC 3.1.3.15
   H2O + L-histidinol-phosphate -> Phosphate + L-Histidinol  (cytosol)
   Genes: 1582__SBML_DOTSBML_DOT__peg.1768

13. L-Histidinol:NAD+ oxidoreductase, EC 1.1.1.23
   NAD + L-Histidinol <-> NADH + H+ + L-Histidinal  (cytosol)
   Genes: 1582__SBML_DOTSBML_DOT__peg.1346 or 1582__SBML_DOTSBML_DOT__peg.1346

14. L-Histidinal:NAD+ oxidoreductase, EC 1.1.1.23
   H2O + NAD + L-Histidinal -> NADH + 2 H+ + L-Histidine  (cytosol)
   Genes: 1582__SBML_DOTSBML_DOT__peg.1346 or 1582__SBML_DOTSBML_DOT__peg.1346

15. beta-Alanyl-N(pai)-methyl-L-histidine hydrolase, EC 3.4.13.20, 3.4.13.5
   H2O + Anserine <-> beta-Alanine + 1-Methylhistidine  (cytosol)
   Genes: 1582__SBML_DOTSBML_DOT__peg.466

Subsystem: Histidine metabolism